One subsystem of AGORA2 Escherichia coli EC1866, a genome-scale metabolic model of Escherichia coli EC1866, version 2.01: 13 reactions and 8 genes.

1. N-Acetyl-D-galactosaminyl-(N-acetylneuraminyl)-D-galactosyl-D-glucosylceramide Hydrolase
   N-Acetyl-D-galactosaminyl-1,4-beta-N-acetylneuraminyl-2,3-alpha-D- galactosyl-1,4-beta-D-glucosylceramide + H2O <=> N-acetylneuraminate + GA2  (cytosol)
   Genes: WP_000871478.1

2. (N-Acetylneuraminyl)-D-galactosyl-D-glucosylceramide hydrolase
   beta-D-Galactosyl-1,4-beta-D-glucosylceramide + N-acetylneuraminate <=> alpha-N-acetylneuraminosyl-(2->3)-beta-D-galactosyl-(1->4)-beta-D-glucosylceramide(1-) + H2O  (cytosol)
   Genes: WP_000871478.1

3. beta-D-Galactosyl-1,4-beta-D-glucosylceramide galactohydrolase
   beta-D-Galactosyl-1,4-beta-D-glucosylceramide + H2O <=> D-Galactose + D-glucosyl-N-acylsphingosine  (cytosol)
   Genes: ECEC1866_RS24425 or WP_000177947.1

4. beta-D-Galactosyl-1,4-beta-D-glucosylceramide galactohydrolase
   beta-D-Galactosyl-1,4-beta-D-glucosylceramide + H2O <=> beta D-Galactose + D-glucosyl-N-acylsphingosine  (cytosol)
   Genes: ECEC1866_RS24425 or WP_000177947.1

5. Phosphatidate Phosphatase, EC 3.1.3.4
   ceramide 1-phosphate(2-) + H2O => N-acylsphingosine + phosphate  (cytosol)
   Genes: WP_001302045.1

6. Sphingomyelin Synthase (Homo Sapiens)
   N-acylsphingosine + Phosphatidylcholine => diglyceride + sphingomyelin betaine  (cytosol)
   Genes: WP_000461646.1
   MetaNetX MNXR104453

7. Sphingomyelin Phosphodiesterase, EC 3.1.4.12
   H2O + sphingomyelin betaine => choline phosphate(1-) + N-acylsphingosine + H+  (cytosol)
   Genes: ECEC1866_RS02200

8. S-Adenosyl-L-Methionine:Phosphodimethylethanolamine N-Methyltransferase, EC 2.1.1.103
   Phosphodimethylethanolamine + S-Adenosyl-L-methionine <=> S-Adenosyl-L-homocysteine + choline phosphate(1-)  (cytosol)
   Genes: WP_000139117.1
   KEGG R06869; MetaNetX MNXR105386

9. S-Adenosyl-L-Methionine:Methylethanolamine Phosphate N-Methyltransferase, EC 2.1.1.103
   N-methylethanolaminium phosphate(1-) + S-Adenosyl-L-methionine <=> Phosphodimethylethanolamine + S-Adenosyl-L-homocysteine + 2 H+  (cytosol)
   Genes: WP_000139117.1
   KEGG R06868; MetaNetX MNXR105385

10. Phosphatidate Phosphatase, EC 3.1.3.4
   H2O + sphingosine 1-phosphate(1-) => phosphate + sphingosine(1+)  (cytosol)
   Genes: WP_001302045.1

11. Sialidase, Cytosol (Neu2)
   N-acetylneuraminosyl-D-galactosyl-N-acetyl-D-galactosaminyl-(N-acetylneuraminosyl)-D-galactosyl-D-glucosylceramide dianion + H2O => N-acetylneuraminate + ganglioside GM1  (cytosol)
   Genes: WP_000871478.1

12. Serine C-Palmitoyltransferase, EC 2.3.1.50
   H+ + Palmitoyl-CoA (n-C16:0CoA) + L-serine => (2S)-1-hydroxy-3-oxooctadecan-2-aminium + CO2 + CoA  (cytosol)
   Genes: WP_000184851.1
   KEGG R01281; MetaNetX MNXR104347

13. 3-Sn-Phosphatidate Phosphohydrolase Sphingolipid Metabolism, EC 3.1.3.4
   H2O + (2S,3R)-2-azaniumyl-3-hydroxyoctadecyl phosphate => phosphate + sphinganine(1+)  (cytosol)
   Genes: WP_001302045.1

Genes: WP_000871478.1, ECEC1866_RS24425, WP_000177947.1, WP_001302045.1, ECEC1866_RS02200, WP_000184851.1, WP_000461646.1, WP_000139117.1

Subsystem: Sphingolipid metabolism